4-nitrotoluene degradation I in an organism or community that the file does not name
Subsystem of MGYG000311145.gff (ParkinsonLab/ChickenGIT_modeling), a genome-scale metabolic model of an organism or community that the file does not name. It holds 5 reactions and 3 genes.

1. Benzaldehyde:NAD+ oxidoreductase, EC 1.2.1.28
   H2O + NAD + Benzaldehyde <=> 2 H+ + NADH + Benzoate  (cytosol)
   Genes: MGYG000311145_19_13905_15338

2. Gentisate aldehyde:NAD+ oxidoreductase, EC 1.2.1.29
   H2O + NAD + Gentisate aldehyde <=> 2 H+ + NADH + Gentisate  (cytosol)
   Genes: MGYG000311145_19_13905_15338

3. 4-Hydroxyphenylacetaldehyde:NAD+ oxidoreductase, EC 1.2.1.5
   H2O + NAD + 4-Hydroxyphenylacetaldehyde <=> 2 H+ + NADH + 4-Hydroxyphenylacetate  (cytosol)
   Genes: MGYG000311145_19_13839_15323

4. 3,4-Dihydroxyphenylacetaldehyde:NAD+ oxidoreductase, EC 1.2.1.3, 1.1.1.70
   H2O + NAD + Protocatechuatealdehyde <=> 2 H+ + NADH + Homoprotocatechuate  (cytosol)
   Genes: MGYG000311145_19_13839_15323 or MGYG000311145_1_8151_9446

5. p-cumic aldehyde:NAD+ oxidoreductase, EC 1.2.1.29
   H2O + NAD + Cuminaldehyde <=> 2 H+ + NADH + p-Cumate  (cytosol)
   Genes: MGYG000311145_19_13905_15338

Genes: MGYG000311145_19_13905_15338, MGYG000311145_19_13839_15323, MGYG000311145_1_8151_9446